AGORA2 Helicobacter pylori F16: Xenobiotics metabolism
Organism: Helicobacter pylori F16
18 reactions and 9 genes.
Reactions are grouped by the subsystem they have in other AGORA2 strains.

reaction | equation | compartment | EC | gene rule | PMID
APOR: alcophosphamide:NAD+ oxidoreductase | Aldophosphamide + H+ + NADH <-> Alcophosphamide + NAD+ | cytoplasm | - | HPF16_RS05335 | -
CBZALDDH: 2-carboxybenzaldehyde dehydrogenase | H2O + NAD+ + o-Formylbenzoic acid <-> 2 H+ + NADH + Phthalate | cytoplasm | - | WP_000860936.1 or HPF16_RS05755 | -
CLPOR: cis-3-Chloro-2-propene-1-ol:NAD+ oxidoreductase | cis-3-Chloro-2-propene-1-ol + NAD+ <-> cis-3-Chloroallyl aldehyde + H+ + NADH | cytoplasm | - | HPF16_RS05335 | -
DOFCAH: 5-deoxy-5-fluorocytidine aminohydrolase | 5-Deoxy-5-fluorocytidine + H2O + H+ <-> 5-Deoxy-5-fluorouridine + Ammonium | cytoplasm | - | HPF16_RS03965 | -
FALDOR: formaldehyde:NAD+ oxidoreductase (mycothiol-formylating) | formaldehyde + Mycothiol + NAD+ <-> H+ + NADH + S-Formylmycothiol | cytoplasm | - | WP_000860936.1 or HPF16_RS05755 | -
GEMPPT: ATP:guanidinoethyyl-methyl-phosphate phosphotransferase | ATP + Guanidinoethyl methyl phosphate <-> ADP + H+ + N-Phosphoguanidinoethyl methyl phosphate | cytoplasm | - | HPF16_RS02265 | -
HMR_7038: Trichloroethanol:NAD+ Oxidoreductase | Chloral Hydrate + H+ + NADH -> Trichloroethanol + H2O + NAD+ | cytoplasm | 1.1.1.1 | HPF16_RS05335 | -
HMSALDOR: 4-Hydroxymethylsalicylaldehyde: NAD+ Oxidoreductase | 2-Hydroxy-4-hydroxymethyl-benzaldehyde + H2O + NAD+ <-> 4-Hydroxymethylsalicylate + 2 H+ + NADH | cytoplasm | - | WP_000860936.1 or HPF16_RS05755 | -
HNALDOR: 1-Hydroxy-2-naphthaldehyde: NAD+ Oxidoreductase | 1-Hydroxy-2-naphthaldehyde + H2O + NAD+ <-> 1-Hydroxy-2-naphthoate + 2 H+ + NADH | cytoplasm | - | WP_000860936.1 or HPF16_RS05755 | -
HPTHOOR: 4-hydroxy-5-phenyltetrahydro-1,3-oxazin-2-one:NAD+ oxidoreductase | 4-Hydroxy-5-phenyltetrahydro-1,3-oxazin-2-one + NAD+ <-> 5-Phenyl-1,3-oxazinane-2,4-dione + H+ + NADH | cytoplasm | - | HPF16_RS05335 | -
MDOCPPT: ATP:5-methyldeoxycytidine-5-phosphate phosphotransferase | ATP + Deoxy-5-methylcytidylate <-> 5-Methyldeoxycytidine diphosphate + ADP | cytoplasm | - | WP_001148049.1 | -
MSALDOR: 3-Methylsalicylaldehyde: NAD+ Oxidoreductase | H2O + 2-Hydroxy-3-methylbenzaldehyde + NAD+ <-> 3-Methylsalicylate + 2 H+ + NADH | cytoplasm | - | WP_000860936.1 or HPF16_RS05755 | -
NPTHALDOR: 1-Naphthaldehyde: NAD+ Oxidoreductase | 1-Naphthaldehyde + H2O + NAD+ <-> alpha-Naphthoic acid + 2 H+ + NADH | cytoplasm | - | WP_000860936.1 or HPF16_RS05755 | -
NPTHLTOR: 2-Naphthaldehyde: NAD+ Oxidoreductase | 2-Naphthaldehyde + H2O + NAD+ <-> beta-Naphthoic acid + 2 H+ + NADH | cytoplasm | - | HPF16_RS05755 or WP_000860936.1 | -
PPDMCOR: 2-phenyl-1,3-propanediol monocarbamate:NAD+ oxidoreductase | 2-Phenyl-1,3-propanediol monocarbamate + NAD+ <-> 3-Carbamoyl-2-phenylpropionaldehyde + H+ + NADH | cytoplasm | - | HPF16_RS05335 | -
TCLPOR: trans-3-Chloro-2-propene-1-ol:NAD+ oxidoreductase | NAD+ + trans-3-Chloro-2-propene-1-ol <-> H+ + NADH + trans-3-Chloroallyl aldehyde | cytoplasm | - | HPF16_RS05335 | -
TIMNPOR: 6-thioinosine 5-monophosphate:NAD+ oxidoreductase | 6-Thioinosine 5-monophosphate + H2O + NAD+ <-> 6-Thioxanthine 5-monophosphate + H+ + NADH | cytoplasm | - | WP_001221758.1 | -
VMCNPT: ATP:viomycin O-phosphotransferase | ATP + Viomycin <-> ADP + H+ + O-Phosphoviomycin | cytoplasm | - | HPF16_RS03610 or WP_001279184.1 | -

Genes: HPF16_RS05335, WP_000860936.1, HPF16_RS05755, HPF16_RS03965, HPF16_RS02265, WP_001148049.1, WP_001221758.1, HPF16_RS03610, WP_001279184.1